# Biosynthesis of cofactors - Flavobacterium anhuiense (part 1 of 2)
KEGG pathway fjg01240
Organism: Flavobacterium anhuiense (Prokaryotes > Bacteria > Bacteroidota > Flavobacterium)
Derived from the reference map by orthology, which does not show that the pathway is active here.
Class: Pathway map

Heme biosynthesis, plants and bacteria, glutamate => heme (module M00121, complete in this genome):
(1) L-Glutamate => L-Glutamyl-tRNA(Glu). tRNA(Glu) + L-Glutamate + ATP <=> L-Glutamyl-tRNA(Glu) + Diphosphate + AMP (R05578, EC 6.1.1.17). Catalysed by glutamyl-tRNA synthetase: gltX (BB050_01603).
(2) L-Glutamyl-tRNA(Glu) => (S)-4-Amino-5-oxopentanoate. L-Glutamyl-tRNA(Glu) + NADPH + H+ <=> (S)-4-Amino-5-oxopentanoate + tRNA(Glu) + NADP+ (R04109, EC 1.2.1.70). Catalysed by glutamyl-tRNA reductase: hemA_1 (BB050_01661), hemA_2 (BB050_03886).
(3) (S)-4-Amino-5-oxopentanoate => 5-Aminolevulinate. 5-Aminolevulinate <=> (S)-4-Amino-5-oxopentanoate (R02272, EC 5.4.3.8). Catalysed by glutamate-1-semialdehyde 2,1-aminomutase: hemL (BB050_00691).
(4) 5-Aminolevulinate => Porphobilinogen. 2 5-Aminolevulinate <=> Porphobilinogen + 2 H2O (R00036, EC 4.2.1.24). Catalysed by porphobilinogen synthase: hemB (BB050_01649).
(5) Porphobilinogen => Hydroxymethylbilane. 4 Porphobilinogen + H2O <=> Hydroxymethylbilane + 4 Ammonia (R00084, EC 2.5.1.61). Catalysed by hydroxymethylbilane synthase: hemC (BB050_01659).
(6) Hydroxymethylbilane => Uroporphyrinogen III. Hydroxymethylbilane <=> Uroporphyrinogen III + H2O (R03165, EC 4.2.1.75). Catalysed by uroporphyrinogen-III synthase: BB050_01658, BB050_01962.
(7) Uroporphyrinogen III => Coproporphyrinogen III. Uroporphyrinogen III <=> Coproporphyrinogen III + 4 CO2 (R03197, EC 4.1.1.37). Catalysed by uroporphyrinogen decarboxylase: hemE (BB050_01657).
(8) Coproporphyrinogen III => Protoporphyrinogen IX. Coproporphyrinogen III + Oxygen <=> Protoporphyrinogen IX + 2 CO2 + 2 H2O (R03220, EC 1.3.3.3). Catalysed by coproporphyrinogen III oxidase: hemF (BB050_01654). Alternatively: Coproporphyrinogen III + 2 S-Adenosyl-L-methionine <=> Protoporphyrinogen IX + 2 CO2 + 2 L-Methionine + 2 5'-Deoxyadenosine (R06895, EC 1.3.98.3). Catalysed by oxygen-independent coproporphyrinogen III oxidase: hemN_1 (BB050_00114).
(9) Protoporphyrinogen IX => Protoporphyrin. Protoporphyrinogen IX + 3 Acceptor <=> Protoporphyrin + 3 Reduced acceptor (R12605, EC 1.3.99.-). Catalysed by protoporphyrinogen IX oxidase: BB050_01667.
(10) Protoporphyrin => Heme. Protoporphyrin + Fe2+ <=> Heme + 2 H+ (R00310, EC 4.98.1.1). Catalysed by protoporphyrin/coproporphyrin ferrochelatase: hemH (BB050_01665).

Pyrimidine ribonucleotide biosynthesis, UMP => UDP/UTP,CDP/CTP (module M00052, complete in this genome):
(1) UMP <=> UDP. ATP + UMP <=> ADP + UDP (R00158, EC 2.7.4.22). Catalysed by uridylate kinase: pyrH (BB050_01947).
(2) UDP <=> UTP. ATP + UDP <=> ADP + UTP (R00156, EC 2.7.4.6). Catalysed by nucleoside-diphosphate kinase: ndk (BB050_02590).
(3) UTP => CTP. ATP + UTP + Ammonia <=> ADP + Orthophosphate + CTP (R00571, EC 6.3.4.2). Catalysed by CTP synthase: pyrG (BB050_00251). Alternatively: ATP + UTP + L-Glutamine + H2O <=> ADP + Orthophosphate + CTP + L-Glutamate (R00573, EC 6.3.4.2). Catalysed by CTP synthase: pyrG.
(4) CTP <=> CDP. ATP + CDP <=> ADP + CTP (R00570, EC 2.7.4.6). Catalysed by nucleoside-diphosphate kinase: ndk.

NAD biosynthesis, aspartate => quinolinate => NAD (module M00115, complete in this genome):
(1) L-Aspartate => Iminoaspartate. L-Aspartate + Oxygen <=> Iminoaspartate + Hydrogen peroxide (R00481, EC 1.4.3.16). Catalysed by L-aspartate oxidase: nadB (BB050_03573).
(2) Iminoaspartate => Quinolinate. Quinolinate + 2 H2O + Orthophosphate <=> Iminoaspartate + Glycerone phosphate (R04292, EC 2.5.1.72). Catalysed by quinolinate synthase: nadA_1 (BB050_03574).
(3) Quinolinate => Nicotinate D-ribonucleotide. Nicotinate D-ribonucleotide + Diphosphate + CO2 <=> Quinolinate + 5-Phospho-alpha-D-ribose 1-diphosphate (R03348, EC 2.4.2.19). Catalysed by nicotinate-nucleotide pyrophosphorylase (carboxylating): nadC (BB050_04311).
(4) Nicotinate D-ribonucleotide => Deamino-NAD+. ATP + Nicotinate D-ribonucleotide <=> Diphosphate + Deamino-NAD+ (R03005, EC 2.7.7.18). Catalysed by nicotinate-nucleotide adenylyltransferase: nadD (BB050_01818).
(5) Deamino-NAD+ => NAD+. ATP + Deamino-NAD+ + Ammonia <=> AMP + Diphosphate + NAD+ (R00189, EC 6.3.1.5). Catalysed by NAD+ synthase: nadE (BB050_00820).

Coenzyme A biosynthesis, pantothenate => CoA (module M00120, complete in this genome):
(1) Pantothenate => D-4'-Phosphopantothenate. ATP + Pantothenate <=> ADP + D-4'-Phosphopantothenate (R03018, EC 2.7.1.33). Catalysed by type III pantothenate kinase: coaX (BB050_01205).
(2) D-4'-Phosphopantothenate => (R)-4'-Phosphopantothenoyl-L-cysteine. CTP + D-4'-Phosphopantothenate + L-Cysteine <=> CMP + Diphosphate + (R)-4'-Phosphopantothenoyl-L-cysteine (R04231, EC 6.3.2.5). Catalysed by phosphopantothenoylcysteine decarboxylase / phosphopantothenate---cysteine ligase: coaBC (BB050_04288).
(3) (R)-4'-Phosphopantothenoyl-L-cysteine => Pantetheine 4'-phosphate. (R)-4'-Phosphopantothenoyl-L-cysteine <=> Pantetheine 4'-phosphate + CO2 (R03269, EC 4.1.1.36). Catalysed by phosphopantothenoylcysteine decarboxylase / phosphopantothenate---cysteine ligase: coaBC.
(4) Pantetheine 4'-phosphate => Dephospho-CoA. ATP + Pantetheine 4'-phosphate <=> Diphosphate + Dephospho-CoA (R03035, EC 2.7.7.3). Catalysed by pantetheine-phosphate adenylyltransferase: coaD (BB050_00034).
(5) Dephospho-CoA => CoA. ATP + Dephospho-CoA <=> ADP + CoA (R00130, EC 2.7.1.24). Catalysed by dephospho-CoA kinase: coaE (BB050_04282).

Adenine ribonucleotide biosynthesis, IMP => ADP,ATP (module M00049, complete in this genome):
(1) IMP => N6-(1,2-Dicarboxyethyl)-AMP. GTP + IMP + L-Aspartate <=> GDP + Orthophosphate + N6-(1,2-Dicarboxyethyl)-AMP (R01135, EC 6.3.4.4). Catalysed by adenylosuccinate synthase: purA (BB050_00420).
(2) N6-(1,2-Dicarboxyethyl)-AMP => AMP. N6-(1,2-Dicarboxyethyl)-AMP <=> Fumarate + AMP (R01083, EC 4.3.2.2). Catalysed by adenylosuccinate lyase: purB (BB050_02553).
(3) AMP => ADP. ATP + AMP <=> 2 ADP (R00127, EC 2.7.4.3). Catalysed by adenylate kinase: adk_1 (BB050_02057), adk_2 (BB050_02096).
(4) ADP => ATP. ATP + NDP <=> ADP + Nucleoside triphosphate (R00331, EC 2.7.4.6). Catalysed by nucleoside-diphosphate kinase: ndk.

Lipoic acid biosynthesis, plants and bacteria, octanoyl-ACP => dihydrolipoyl-E2/H (module M00881, complete in this genome):
(1) Octanoyl-[acp] => [Lipoyl-carrier protein E2]-N6-octanoyl-L-lysine. Octanoyl-[acp] + Lipoyl-carrier protein E2 <=> [Lipoyl-carrier protein E2]-N6-octanoyl-L-lysine + Acyl-carrier protein (R12427, EC 2.3.1.181). Catalysed by lipoyl(octanoyl) transferase: lipB (BB050_00684).
(2) [Lipoyl-carrier protein E2]-N6-octanoyl-L-lysine => Enzyme N6-(dihydrolipoyl)lysine. [Lipoyl-carrier protein E2]-N6-octanoyl-L-lysine + [Fe-S] cluster scaffold protein carrying a [4Fe-4S]2+ cluster + 2 S-Adenosyl-L-methionine + 2 Reduced [2Fe-2S] ferredoxin + 8 H+ <=> Enzyme N6-(dihydrolipoyl)lysine + [Fe-S] cluster scaffold protein + 2 Hydrogen sulfide + 4 Fe2+ + 2 L-Methionine + 2 5'-Deoxyadenosine + 2 Oxidized [2Fe-2S] ferredoxin (R12423, EC 2.8.1.8). Catalysed by lipoyl synthase: lipA (BB050_02292).
(3) From the substrate of step 1: Octanoyl-[acp] => [Glycine cleavage system H]-N6-octanoyl-L-lysine. Octanoyl-[acp] + Glycine cleavage system H <=> [Glycine cleavage system H]-N6-octanoyl-L-lysine + Acyl-carrier protein (R12428, EC 2.3.1.181). Catalysed by lipoyl(octanoyl) transferase: lipB.
(4) [Glycine cleavage system H]-N6-octanoyl-L-lysine => Dihydrolipoylprotein. [Glycine cleavage system H]-N6-octanoyl-L-lysine + [Fe-S] cluster scaffold protein carrying a [4Fe-4S]2+ cluster + 2 S-Adenosyl-L-methionine + 2 Reduced [2Fe-2S] ferredoxin + 8 H+ <=> Dihydrolipoylprotein + [Fe-S] cluster scaffold protein + 2 Hydrogen sulfide + 4 Fe2+ + 2 L-Methionine + 2 5'-Deoxyadenosine + 2 Oxidized [2Fe-2S] ferredoxin (R12424, EC 2.8.1.8). Catalysed by lipoyl synthase: lipA.

Riboflavin biosynthesis, plants and bacteria, GTP => riboflavin/FMN/FAD (module M00125, partly present):
(1) GTP => 2,5-Diamino-6-(5-phospho-D-ribosylamino)pyrimidin-4(3H)-one. GTP + 4 H2O <=> Formate + 2,5-Diamino-6-(5-phospho-D-ribosylamino)pyrimidin-4(3H)-one + 2 Orthophosphate (R00425, EC 3.5.4.25). Catalysed by 3,4-dihydroxy 2-butanone 4-phosphate synthase / GTP cyclohydrolase II: ribBA (BB050_00534).
(2) 2,5-Diamino-6-(5-phospho-D-ribosylamino)pyrimidin-4(3H)-one => 5-Amino-6-(5'-phosphoribosylamino)uracil. 2,5-Diamino-6-(5-phospho-D-ribosylamino)pyrimidin-4(3H)-one + H2O <=> 5-Amino-6-(5'-phosphoribosylamino)uracil + Ammonia (R03459, EC 3.5.4.26). Catalysed by diaminohydroxyphosphoribosylaminopyrimidine deaminase / 5-amino-6-(5-phosphoribosylamino)uracil reductase: ribD (BB050_02513).
(3) 5-Amino-6-(5'-phosphoribosylamino)uracil => 5-Amino-6-(5'-phospho-D-ribitylamino)uracil. 5-Amino-6-(5'-phospho-D-ribitylamino)uracil + NADP+ <=> 5-Amino-6-(5'-phosphoribosylamino)uracil + NADPH + H+ (R03458, EC 1.1.1.193). Catalysed by diaminohydroxyphosphoribosylaminopyrimidine deaminase / 5-amino-6-(5-phosphoribosylamino)uracil reductase: ribD.
(4) 5-Amino-6-(5'-phospho-D-ribitylamino)uracil => 5-Amino-6-(1-D-ribitylamino)uracil. Reaction R07280. No gene is listed for this step.
(5) New starting compound: D-Ribulose 5-phosphate => L-3,4-Dihydroxybutan-2-one 4-phosphate. D-Ribulose 5-phosphate <=> L-3,4-Dihydroxybutan-2-one 4-phosphate + Formate (R07281, EC 4.1.99.12). Catalysed by 3,4-dihydroxy 2-butanone 4-phosphate synthase / GTP cyclohydrolase II: ribBA.
(6) 5-Amino-6-(1-D-ribitylamino)uracil + L-3,4-Dihydroxybutan-2-one 4-phosphate => 6,7-Dimethyl-8-(D-ribityl)lumazine. 5-Amino-6-(1-D-ribitylamino)uracil + L-3,4-Dihydroxybutan-2-one 4-phosphate <=> 6,7-Dimethyl-8-(D-ribityl)lumazine + 2 H2O + Orthophosphate (R04457, EC 2.5.1.78). Catalysed by 6,7-dimethyl-8-ribityllumazine synthase: ribH (BB050_02307).
(7) 6,7-Dimethyl-8-(D-ribityl)lumazine => Riboflavin. 2 6,7-Dimethyl-8-(D-ribityl)lumazine <=> Riboflavin + 5-Amino-6-(1-D-ribitylamino)uracil (R00066, EC 2.5.1.9). Catalysed by riboflavin synthase: ribE (BB050_01898).
(8) Riboflavin => FMN. ATP + Riboflavin <=> ADP + FMN (R00549, EC 2.7.1.26). Catalysed by riboflavin kinase / FMN adenylyltransferase: ribF (BB050_01772).
(9) FMN => FAD. ATP + FMN <=> Diphosphate + FAD (R00161, EC 2.7.7.2). Catalysed by riboflavin kinase / FMN adenylyltransferase: ribF.

Tetrahydrofolate biosynthesis, GTP => THF (module M00126, partly present):
(1) GTP => Formamidopyrimidine nucleoside triphosphate. GTP + H2O <=> Formamidopyrimidine nucleoside triphosphate (R00428, EC 3.5.4.16). Catalysed by GTP cyclohydrolase IA: folE (BB050_00371).
(2) Formamidopyrimidine nucleoside triphosphate => 2,5-Diaminopyrimidine nucleoside triphosphate. Formamidopyrimidine nucleoside triphosphate + H2O <=> 2,5-Diaminopyrimidine nucleoside triphosphate + Formate (R05046, EC 3.5.4.16). Catalysed by GTP cyclohydrolase IA: folE.
(3) 2,5-Diaminopyrimidine nucleoside triphosphate <=> 2,5-Diamino-6-(5'-triphosphoryl-3',4'-trihydroxy-2'-oxopentyl)-amino-4-oxopyrimidine (R05048, EC 3.5.4.16). Catalysed by GTP cyclohydrolase IA: folE.
(4) 2,5-Diamino-6-(5'-triphosphoryl-3',4'-trihydroxy-2'-oxopentyl)-amino-4-oxopyrimidine => 7,8-Dihydroneopterin 3'-triphosphate. 7,8-Dihydroneopterin 3'-triphosphate + H2O <=> 2,5-Diamino-6-(5'-triphosphoryl-3',4'-trihydroxy-2'-oxopentyl)-amino-4-oxopyrimidine (R04639, EC 3.5.4.16). Catalysed by GTP cyclohydrolase IA: folE.
(5) 7,8-Dihydroneopterin 3'-triphosphate => Dihydroneopterin phosphate. Reaction R04638. No gene is listed for this step.
(6) Dihydroneopterin phosphate => 7,8-Dihydroneopterin. Reaction R04621. No gene is listed for this step.
  Alternative to steps 5-6: 7,8-Dihydroneopterin 3'-triphosphate => 7,8-Dihydroneopterin. 7,8-Dihydroneopterin 3'-triphosphate + 3 H2O <=> 7,8-Dihydroneopterin + 3 Orthophosphate (R04620, EC 3.1.3.1). Catalysed by alkaline phosphatase: phoA (BB050_00580).
(7) 7,8-Dihydroneopterin => 6-(Hydroxymethyl)-7,8-dihydropterin. 7,8-Dihydroneopterin <=> Glycolaldehyde + 6-(Hydroxymethyl)-7,8-dihydropterin (R03504, EC 4.1.2.25). Catalysed by 7,8-dihydroneopterin aldolase/epimerase/oxygenase: folB (BB050_01596).
(8) 6-(Hydroxymethyl)-7,8-dihydropterin => 6-Hydroxymethyl-7,8-dihydropterin diphosphate. Reaction R03503. No gene is listed for this step.
(9) From the product of step 7: 6-(Hydroxymethyl)-7,8-dihydropterin => Dihydropteroate. 6-(Hydroxymethyl)-7,8-dihydropterin + 4-Aminobenzoate <=> Dihydropteroate + H2O (R03066, EC 2.5.1.15). Catalysed by dihydropteroate synthase: folP (BB050_04321).
(10) From the product of step 8: 6-Hydroxymethyl-7,8-dihydropterin diphosphate => Dihydropteroate. 6-Hydroxymethyl-7,8-dihydropterin diphosphate + 4-Aminobenzoate <=> Diphosphate + Dihydropteroate (R03067, EC 2.5.1.15). Catalysed by dihydropteroate synthase: folP.
(11) Dihydropteroate => Dihydrofolate. ATP + Dihydropteroate + L-Glutamate <=> ADP + Orthophosphate + Dihydrofolate (R02237, EC 6.3.2.12, 6.3.2.17). Catalysed by dihydrofolate synthase / folylpolyglutamate synthase: fgs (BB050_02061).
(12) Dihydrofolate <=> Tetrahydrofolate. Tetrahydrofolate + NAD+ <=> Dihydrofolate + NADH + H+ (R00936, EC 1.5.1.3). Catalysed by dihydrofolate reductase: dfrA (BB050_01150). Alternatively: Tetrahydrofolate + NADP+ <=> Dihydrofolate + NADPH + H+ (R00939, EC 1.5.1.3). Catalysed by dihydrofolate reductase: dfrA.

Menaquinone biosynthesis, chorismate (+ polyprenyl-PP) => menaquinol (module M00116, partly present):
(1) Chorismate <=> Isochorismate. Reaction R01717. No gene is listed for this step.
(2) Isochorismate => 2-Succinyl-5-enolpyruvyl-6-hydroxy-3-cyclohexene-1-carboxylate. Isochorismate + 2-Oxoglutarate <=> 2-Succinyl-5-enolpyruvyl-6-hydroxy-3-cyclohexene-1-carboxylate + CO2 (R08165, EC 2.2.1.9). Catalysed by 2-succinyl-5-enolpyruvyl-6-hydroxy-3-cyclohexene-1-carboxylate synthase: menD (BB050_03694).
(3) 2-Succinyl-5-enolpyruvyl-6-hydroxy-3-cyclohexene-1-carboxylate => (1R,6R)-6-Hydroxy-2-succinylcyclohexa-2,4-diene-1-carboxylate. Reaction R08166. No gene is listed for this step.
(4) (1R,6R)-6-Hydroxy-2-succinylcyclohexa-2,4-diene-1-carboxylate => 2-Succinylbenzoate. 2-Succinylbenzoate + H2O <=> (1R,6R)-6-Hydroxy-2-succinylcyclohexa-2,4-diene-1-carboxylate (R04031, EC 4.2.1.113). Catalysed by o-succinylbenzoate synthase: ykfB (BB050_03701).
(5) 2-Succinylbenzoate => 2-Succinylbenzoyl-CoA. ATP + 2-Succinylbenzoate + CoA <=> AMP + Diphosphate + 2-Succinylbenzoyl-CoA (R04030, EC 6.2.1.26). Catalysed by o-succinylbenzoate---CoA ligase: menE (BB050_02819).
(6) 2-Succinylbenzoyl-CoA => 1,4-Dihydroxy-2-naphthoyl-CoA. 2-Succinylbenzoyl-CoA <=> 1,4-Dihydroxy-2-naphthoyl-CoA + H2O (R07263, EC 4.1.3.36). Catalysed by naphthoate synthase: menB (BB050_03697).
(7) 1,4-Dihydroxy-2-naphthoyl-CoA => 1,4-Dihydroxy-2-naphthoate. 1,4-Dihydroxy-2-naphthoyl-CoA + H2O <=> 1,4-Dihydroxy-2-naphthoate + CoA (R07262, EC 3.1.2.28). Catalysed by 1,4-dihydroxy-2-naphthoyl-CoA hydrolase: ydiI (BB050_02868).
(8) 1,4-Dihydroxy-2-naphthoate + all-trans-Polyprenyl diphosphate => Demethylmenaquinol. all-trans-Polyprenyl diphosphate + 1,4-Dihydroxy-2-naphthoate <=> Demethylmenaquinol + Diphosphate + CO2 (R10757, EC 2.5.1.74). Catalysed by 1,4-dihydroxy-2-naphthoate polyprenyltransferase: menA (BB050_03698).
(9) Demethylmenaquinol => Menaquinol. Demethylmenaquinol + S-Adenosyl-L-methionine <=> Menaquinol + S-Adenosyl-L-homocysteine (R09736, EC 2.1.1.163). Catalysed by demethylmenaquinone methyltransferase / 2-methoxy-6-polyprenyl-1,4-benzoquinol methylase: ubiE (BB050_01151).

Cobalamin biosynthesis, cobyrinate a,c-diamide => cobalamin (module M00122, partly present):
(1) Cob(II)yrinate a,c diamide => Adenosyl cobyrinate a,c diamide. 2 ATP + 2 Cob(II)yrinate a,c diamide + [Reduced NADPH---hemoprotein reductase] <=> 2 Triphosphate + 2 Adenosyl cobyrinate a,c diamide + [Oxidized NADPH---hemoprotein reductase] (R12184, EC 2.5.1.17). Catalysed by cob(I)alamin adenosyltransferase: yvqK (BB050_02563).
(2) Adenosyl cobyrinate a,c diamide => Adenosyl cobyrinate hexaamide. Reaction R05225. No gene is listed for this step.
(3) Adenosyl cobyrinate hexaamide => Adenosyl cobinamide. Reaction R07302. No gene is listed for this step.
(4) Adenosyl cobinamide => Adenosyl cobinamide phosphate. Adenosyl cobinamide + ATP <=> Adenosyl cobinamide phosphate + ADP (R05221, EC 2.7.1.156). Catalysed by adenosylcobinamide kinase / adenosylcobinamide-phosphate guanylyltransferase: cobU (BB050_02419). Alternatively: Adenosyl cobinamide + GTP <=> Adenosyl cobinamide phosphate + GDP (R06558, EC 2.7.1.156). Catalysed by adenosylcobinamide kinase / adenosylcobinamide-phosphate guanylyltransferase: cobU.
(5) Adenosyl cobinamide phosphate => Adenosine-GDP-cobinamide. Adenosyl cobinamide phosphate + GTP <=> Adenosine-GDP-cobinamide + Diphosphate (R05222, EC 2.7.7.62). Catalysed by adenosylcobinamide kinase / adenosylcobinamide-phosphate guanylyltransferase: cobU.
(6) New starting compound: Dimethylbenzimidazole => N1-(5-Phospho-alpha-D-ribosyl)-5,6-dimethylbenzimidazole. Nicotinate D-ribonucleotide + Dimethylbenzimidazole <=> Nicotinate + N1-(5-Phospho-alpha-D-ribosyl)-5,6-dimethylbenzimidazole + H+ (R04148, EC 2.4.2.21). Catalysed by nicotinate-nucleotide--dimethylbenzimidazole phosphoribosyltransferase: cobT (BB050_02418).
(7) N1-(5-Phospho-alpha-D-ribosyl)-5,6-dimethylbenzimidazole => alpha-Ribazole. N1-(5-Phospho-alpha-D-ribosyl)-5,6-dimethylbenzimidazole + H2O <=> alpha-Ribazole + Orthophosphate (R04594, EC 3.1.3.73). Catalysed by alpha-ribazole phosphatase: pspB (BB050_02415).
(8) Adenosine-GDP-cobinamide + alpha-Ribazole => Cobamide coenzyme. Cobamide coenzyme + GMP <=> Adenosine-GDP-cobinamide + alpha-Ribazole (R05223, EC 2.7.8.26). Catalysed by adenosylcobinamide-GDP ribazoletransferase: cobS (BB050_02416).

Siroheme biosynthesis, glutamyl-tRNA => siroheme (module M00846, partly present):
(1) L-Glutamyl-tRNA(Glu) => (S)-4-Amino-5-oxopentanoate. Reaction R04109 (hemA_1, hemA_2), as in step 2 of module M00121.
(2) (S)-4-Amino-5-oxopentanoate => 5-Aminolevulinate. Reaction R02272 (hemL), as in step 3 of module M00121.
(3) 5-Aminolevulinate => Porphobilinogen. Reaction R00036 (hemB), as in step 4 of module M00121.
(4) Porphobilinogen => Hydroxymethylbilane. Reaction R00084 (hemC), as in step 5 of module M00121.
(5) Hydroxymethylbilane => Uroporphyrinogen III. Reaction R03165 (BB050_01658, BB050_01962), as in step 6 of module M00121.
(6) Uroporphyrinogen III => Precorrin 2. 2 S-Adenosyl-L-methionine + Uroporphyrinogen III <=> 2 S-Adenosyl-L-homocysteine + Precorrin 2 (R03194, EC 2.1.1.107). Catalysed by uroporphyrin-III C-methyltransferase: sumT_1 (BB050_01112), sumT_2 (BB050_02948).
(7) Precorrin 2 => Sirohydrochlorin. Precorrin 2 + NAD+ <=> Sirohydrochlorin + NADH + H+ (R03947, EC 1.3.1.76). Catalysed by precorrin-2 dehydrogenase: cysG (BB050_01111).
(8) Sirohydrochlorin => Siroheme. Reaction R02864. No gene is listed for this step.

NAD biosynthesis, tryptophan => quinolinate => NAD (module M00912, partly present):
(1) L-Tryptophan => L-Formylkynurenine. L-Tryptophan + Oxygen <=> L-Formylkynurenine (R00678, EC 1.13.11.11). Catalysed by tryptophan 2,3-dioxygenase: kynA (BB050_01830).
(2) L-Formylkynurenine => L-Kynurenine. Reaction R01959. No gene is listed for this step.
(3) L-Kynurenine => 3-Hydroxy-L-kynurenine. L-Kynurenine + Oxygen + NADPH + H+ <=> 3-Hydroxy-L-kynurenine + NADP+ + H2O (R01960, EC 1.14.13.9). Catalysed by kynurenine 3-monooxygenase: kmo_1 (BB050_02031).
(4) 3-Hydroxy-L-kynurenine => 3-Hydroxyanthranilate. 3-Hydroxy-L-kynurenine + H2O <=> 3-Hydroxyanthranilate + L-Alanine (R02668, EC 3.7.1.3). Catalysed by kynureninase: kynU_2 (BB050_02021).
